One subsystem of 2026097.4 (emmamglass/Gardnerella_Pangenome), a genome-scale metabolic model of Bifidobacteriaceae bacterium VN002: 10 reactions and 8 genes.
The model file names no subsystems; reactions are grouped by the subsystem or pathway that their identifiers have in BiGG, VMH, KEGG or MetaCyc, so a group may be only a fragment of its pathway.
The model names genes by KEGG entries, such as stri:C7M71_006460. These are probably homologs, not this organism's own genes.

1. CAAX protease, EC 3.4.22.-, 3.4.24.84
   S-Farnesyl protein + H2O <=> Peptide + Protein C-terminal S-farnesyl-L-cysteine  (cytosol)
   Genes: stri:C7M71_006460

2. Atp:(R)-5-Diphosphomevalonate Carboxy-Lyase (Adding Atp; Isopentenyl-Diphosphate-Forming), EC 4.1.1.33
   5-diphosphomevalonate + ATP => Isopentenyldiphosphate + CO2 + ADP + Phosphate  (cytosol)
   Genes: gvg:HMPREF0421_21152

3. (2E,6E)-farnesyl diphosphate synthase, EC 2.5.1.10
   Geranyldiphosphate + Isopentenyldiphosphate => Farnesyldiphosphate + PPi + H+  (cytosol)
   Genes: gvh:HMPREF9231_0947

4. Trans,Trans-Farnesyl-Diphosphate:Isopentenyl-Diphosphate Farnesyltranstransferase, EC 2.5.1.29
   Isopentenyldiphosphate + Farnesyldiphosphate => Geranylgeranyl diphosphate + PPi + H+  (cytosol)
   Genes: gvh:HMPREF9231_0947

5. (2E,6E)-farnesyl diphosphate synthetase, EC 2.5.1.1
   DMAPP + Isopentenyldiphosphate => PPi + H+ + Geranyldiphosphate  (cytosol)
   Genes: gvh:HMPREF9231_0947

6. Di-Trans,Poly-Cis-Decaprenyl-Diphosphate:Isopentenyl-Diphosphate, EC 2.5.1.31
   trans,trans,cis-Geranylgeranyl diphosphate + 7 Isopentenyldiphosphate => 7 PPi + 7 H+ + Bactoprenyl diphosphate  (cytosol)
   Genes: gvg:HMPREF0421_20508

7. Isopentenylpyrophosphate Isomerase, EC 5.3.3.2
   Isopentenyldiphosphate <=> DMAPP  (cytosol)
   Genes: gvg:HMPREF0421_21151 or piv:NCTC13079_01562

8. (E)-4-hydroxy-3-methylbut-2-en-1-yl diphosphate reductase, EC 1.17.1.2
   1-Hydroxy-2-methyl-2-butenyl 4-diphosphate + NADH + H+ => H2O + NAD + DMAPP  (cytosol)
   Genes: tfr:BR63_04245

9. (E)-4-hydroxy-3-methylbut-2-en-1-yl diphosphate reductase, EC 1.17.1.2
   NADPH + H+ + 1-Hydroxy-2-methyl-2-butenyl 4-diphosphate => H2O + NADP + Isopentenyldiphosphate  (cytosol)
   Genes: tfr:BR63_04245

10. Hydroxymethylglutaryl-Coa Reductase, EC 1.1.1.88
   2 NAD + CoA + Mevalonic acid <=> 2 NADH + 2 H+ + HMG-CoA  (cytosol)
   Genes: gvg:HMPREF0421_21108

Subsystem: Terpenoid backbone biosynthesis